One subsystem of Halo-GEM_v1 (Halo-GEM), a genome-scale metabolic model of an organism that the file does not name: 3 reactions and 3 genes.

- 2-methoxy-6-(all-trans-octaprenyl)phenol + NADPH + oxygen + H+ → NADP+ + 2-methoxy-6-all trans-octaprenyl-1,4-benzoquinol + H2O in the cytosol. 2-methoxy-6-(all-trans-octaprenyl)phenol 4-hydroxylase;2-octaprenyl-6-methoxyphenol hydroxylase, encoded by TD01GL000026.
- 2-methoxy-6-all trans-octaprenyl-1,4-benzoquinol + S-Adenosyl-L-methionine → S-adenosyl-L-homocysteine + 6-methoxy-3-methyl-2-all-trans-octaprenyl-1,4-benzoquinol + H+ in the cytosol. 2-octaprenyl-6-methoxy-1,4-benzoquinone methylase (EC 2.1.1.201), encoded by TD01GL003113.
- A(H2) + 6-methoxy-3-methyl-2-all-trans-octaprenyl-1,4-benzoquinol + oxygen → an oxidized electron carrier + 3-demethylubiquinol-8 + H2O in the cytosol. 2-octaprenyl-3-methyl-6-methoxy-1,4-benzoquinol hydroxylase;5-demethoxyubiquinol-8 5-hydroxylase (EC 1.14.99.60), encoded by TD01GL000706.

Subsystem: ubiquinol-8 biosynthesis (prokaryotic);ubiquinol-8 biosynthesis (eukaryotic)